Valine, leucine and isoleucine biosynthesis in Rhodomicrobium vannielii (strain ATCC 17100 / ATH 3.1.1 / DSM 162 / LMG 4299)
Subsystem of Path2Models BMID000000140294, a genome-scale metabolic model of Rhodomicrobium vannielii (strain ATCC 17100 / ATH 3.1.1 / DSM 162 / LMG 4299). It holds 24 reactions and 24 genes.
The model assigns no subsystems; reactions are grouped by the KEGG pathway of their KEGG reaction, so a group may be only a fragment of its pathway. Arrows are two-way because the pipeline did not curate directions.

1. R03898 (MNXR15483_i), EC 4.2.1.35
   H2O + citraconate(2-) <=> D-erythro-3-methylmalate(2-)  (intracellular)
   Genes: Rvan_2620 or Rvan_3357

2. (2R,3S)-3-methylmalate:NAD+ oxidoreductase (MNXR14719_i), EC 1.1.1.85, 1.1.1.n5
   NADH(2-) + CO(2) + 2-oxobutanoate <=> D-erythro-3-methylmalate(2-) + NAD(+)  (intracellular)
   Genes: Rvan_3222

3. 3-Isopropylmalate:NAD+ oxidoreductase (MNXR3132_i), EC 1.1.1.85
   H(+) + NADH(2-) + (2S)-2-isopropyl-3-oxosuccinate(2-) <=> NAD(+) + (2R,3S)-3-isopropylmalate(2-)  (intracellular)
   Genes: Rvan_3222 or MetaCyc_GHZT_3266_MONOMER

4. 3-Isopropylmalate hydro-lyase (MNXR3133_i), EC 4.2.1.33
   (2R,3S)-3-isopropylmalate(2-) <=> 2-isopropylmaleate(2-) + H2O  (intracellular)
   Genes: Rvan_2620 or Rvan_3357 or MetaCyc_GHZT_2657_MONOMER or MetaCyc_GHZT_3402_MONOMER

5. 2-Isopropylmalate hydro-lyase (MNXR3134_i), EC 4.2.1.33
   (2S)-2-isopropylmalate(2-) <=> 2-isopropylmaleate(2-) + H2O  (intracellular)
   Genes: Rvan_2620 or Rvan_3357 or MetaCyc_GHZT_2657_MONOMER or MetaCyc_GHZT_3402_MONOMER

6. L-leucine:NAD+ oxidoreductase (deaminating) (MNXR5732_i), EC 1.4.1.9
   H(+) + NADH(2-) + NH4(+) + 4-methyl-2-oxopentanoate <=> L-leucine zwitterion + H2O + NAD(+)  (intracellular)
   Genes: Rvan_0222

7. L-Leucine:2-oxoglutarate aminotransferase (MNXR31792_i), EC 2.6.1.42, 2.6.1.6, 2.6.1.67
   4-methyl-2-oxopentanoate + L-glutamate <=> L-leucine zwitterion + 2-oxoglutarate  (intracellular)
   Genes: Rvan_0222 or MetaCyc_GHZT_224_MONOMER

8. L-Valine:2-oxoglutarate aminotransferase (MNXR32586_i), EC 2.6.1.42, 2.6.1.6
   3-methyl-2-oxobutanoate + L-glutamate <=> L-valine zwitterion + 2-oxoglutarate  (intracellular)
   Genes: Rvan_0222 or MetaCyc_GHZT_224_MONOMER

9. L-Isoleucine:2-oxoglutarate aminotransferase (MNXR31743_i), EC 2.6.1.42, 2.6.1.67
   2-oxoglutarate + L-isoleucine zwitterion <=> (S)-3-methyl-2-oxovalerate + L-glutamate  (intracellular)
   Genes: Rvan_0222 or MetaCyc_GHZT_224_MONOMER

10. (R)-2,3-Dihydroxy-3-methylpentanoate hydro-lyase (MNXR1536_i), EC 4.2.1.9
   H2O + (S)-3-methyl-2-oxovalerate <=> (2R,3R)-2,3-dihydroxy-3-methylpentanoate  (intracellular)
   Genes: Rvan_2728 or MetaCyc_GHZT_2768_MONOMER

11. (R)-2,3-Dihydroxy-3-methylpentanoate:NADP+ oxidoreductase (isomerizing) (MNXR15892_i), EC 1.1.1.86
   H(+) + (R)-3-hydroxy-3-methyl-2-oxopentanoate + NADPH <=> (2R,3R)-2,3-dihydroxy-3-methylpentanoate + NADP(+)  (intracellular)
   Genes: Rvan_2284

12. (R)-2,3-Dihydroxy-3-methylbutanoate:NADP+ oxidoreductase (isomerizing) (MNXR15675_i), EC 1.1.1.86
   H(+) + 3-hydroxy-3-methyl-2-oxobutanoate + NADPH <=> NADP(+) + 2,3-dihydroxy-3-methylbutanoate  (intracellular)
   Genes: Rvan_2284

13. 2,3-Dihydroxy-3-methylbutanoate hydro-lyase (MNXR1535_i), EC 4.2.1.9
   2,3-dihydroxy-3-methylbutanoate <=> H2O + 3-methyl-2-oxobutanoate  (intracellular)
   Genes: Rvan_2728 or MetaCyc_GHZT_2768_MONOMER

14. acetyl-CoA:3-methyl-2-oxobutanoate C-acetyltransferase (thioester-hydrolysing, carboxymethyl-forming) (MNXR3135_i), EC 2.3.3.13, 4.1.3.12
   H2O + acetyl-CoA(4-) + 3-methyl-2-oxobutanoate <=> H(+) + CoA + (2S)-2-isopropylmalate(2-)  (intracellular)
   Genes: Rvan_1670 or Rvan_1678 or MetaCyc_GHZT_1695_MONOMER or MetaCyc_GHZT_1703_MONOMER

15. L-Valine:pyruvate aminotransferase (MNXR5342_i), EC 2.6.1.66
   3-methyl-2-oxobutanoate + L-alanine zwitterion <=> L-valine zwitterion + pyruvate  (intracellular)
   Genes: Rvan_0222

16. pyruvate:2-oxobutanoate acetaldehydetransferase (decarboxylating) (MNXR385_i), EC 2.2.1.6, 4.1.3.18
   H(+) + 2-oxobutanoate + pyruvate <=> (S)-2-hydroxy-2-ethyl-3-oxobutanoate + CO(2)  (intracellular)
   Genes: Rvan_0062 or Rvan_2282 or Rvan_2283 or Rvan_2642 or MetaCyc_GHZT_2319_MONOMER or MetaCyc_GHZT_2320_MONOMER

17. (S)-2-Aceto-2-hydroxybutanoate:NADP+ oxidoreductase (isomerizing) (MNXR15893_i), EC 1.1.1.86, 5.4.99.3
   (S)-2-hydroxy-2-ethyl-3-oxobutanoate <=> (R)-3-hydroxy-3-methyl-2-oxopentanoate  (intracellular)
   Genes: Rvan_2284

18. pyruvate:pyruvate acetaldehydetransferase (decarboxylating) (MNXR392_i), EC 2.2.1.6, 4.1.3.18
   H(+) + 2 pyruvate <=> CO(2) + 2-acetyllactate  (intracellular)
   Genes: Rvan_0062 or Rvan_2282 or Rvan_2283 or Rvan_2642 or MetaCyc_GHZT_2319_MONOMER or MetaCyc_GHZT_2320_MONOMER

19. 2-Acetolactate methylmutase (MNXR6714_i), EC 1.1.1.86, 5.4.99.3
   3-hydroxy-3-methyl-2-oxobutanoate <=> 2-acetyllactate  (intracellular)
   Genes: Rvan_2284

20. R01652 (MNXR3962_i), EC 1.1.1.85
   H(+) + (2S)-2-isopropyl-3-oxosuccinate(2-) <=> CO(2) + 4-methyl-2-oxopentanoate  (intracellular)
   Genes: Rvan_3222

21. L-Valine:NAD+ oxidoreductase(deaminating) (MNXR14818_i), EC 1.4.1.23, 1.4.1.9
   H(+) + NADH(2-) + NH4(+) + 3-methyl-2-oxobutanoate <=> L-valine zwitterion + H2O + NAD(+)  (intracellular)
   Genes: Rvan_0222

22. L-Isoleucine:NAD+ oxidoreductase(deaminating) (MNXR14982_i), EC 1.4.1.9
   H2O + L-isoleucine zwitterion + NAD(+) <=> H(+) + NADH(2-) + NH4(+) + (S)-3-methyl-2-oxovalerate  (intracellular)
   Genes: Rvan_0222

23. L-threonine ammonia-lyase (2-oxobutanoate-forming) (MNXR5058_i), EC 4.3.1.19
   NH4(+) + 2-oxobutanoate <=> L-threonine zwitterion  (intracellular)
   Genes: Rvan_0867 or Rvan_2144 or MetaCyc_GHZT_877_MONOMER

24. (R)-2-Methylmalate hydro-lyase (MNXR7636_i), EC 4.2.1.35
   H2O + citraconate(2-) <=> D-citramalate(2-)  (intracellular)
   Genes: Rvan_2620 or Rvan_3357

Genes: Rvan_0867, Rvan_2144, MetaCyc_GHZT_877_MONOMER, Rvan_0222, MetaCyc_GHZT_224_MONOMER, Rvan_2620, Rvan_3357, Rvan_3222, Rvan_2284, MetaCyc_GHZT_2657_MONOMER, MetaCyc_GHZT_3402_MONOMER, MetaCyc_GHZT_3266_MONOMER, Rvan_1670, Rvan_1678, MetaCyc_GHZT_1695_MONOMER, MetaCyc_GHZT_1703_MONOMER, Rvan_2728, MetaCyc_GHZT_2768_MONOMER, Rvan_0062, Rvan_2282, Rvan_2283, Rvan_2642, MetaCyc_GHZT_2319_MONOMER, MetaCyc_GHZT_2320_MONOMER